One subsystem of KBase model GCF_000023145.1, a genome-scale metabolic model of Corynebacterium kroppenstedtii DSM 44385: 4 reactions and 7 genes.
The model file names no subsystems; reactions are grouped by the subsystem or pathway that their identifiers have in BiGG, VMH, KEGG or MetaCyc, so a group may be only a fragment of its pathway.

- H2O + H+ + 2-Phenylacetamide <-> NH3 + PACT in the cytosol. 2-phenylacetamide amidohydrolase (EC 3.5.1.4), encoded by CKROP_RS01405. KEGG R02540.
- NAD + 4 H+ + (3S)-3-Hydroxyadipyl-CoA <-> NADH + 3-Oxoadipyl-CoA in the cytosol. (S)-3-hydroxyacyl-CoA:NAD+ oxidoreductase (EC 1.1.1.157, 1.1.1.35), encoded by CKROP_RS09730 and CKROP_RS01255 and CKROP_RS06625. KEGG R06941.
- 2-Oxoglutarate + L-Phenylalanine <-> L-Glutamate + Phenylpyruvate in the cytosol. L-Phenylalanine:2-oxoglutarate aminotransferase (EC 2.6.1.1, 2.6.1.5, 2.6.1.57), encoded by CKROP_RS03865 and CKROP_RS00950. KEGG R00694.
- O2 + Phenylpyruvate -> CO2 + 2-Hydroxyphenylacetate in the cytosol. Phenylpyruvate:oxygen oxidoreductase (hydroxylating,decarboxylating) (EC 1.13.11.27), encoded by CKROP_RS09010. KEGG R01372.

Genes: CKROP_RS01405, CKROP_RS09010, CKROP_RS09730, CKROP_RS01255, CKROP_RS06625, CKROP_RS03865, CKROP_RS00950

Subsystem: Phenylalanine metabolism